AGORA2 Bacillus thuringiensis BMB171: Cholesterol metabolism
Organism: Bacillus thuringiensis BMB171
4 reactions and 4 genes.

- Dimethylallyl diphosphate + Isopentenyl diphosphate -> Geranyl diphosphate + Diphosphate in the cytosol. Dimethylallyltranstransferase (EC 2.5.1.1), encoded by unknown genes and BMB171_RS20780.
- Geranyl diphosphate + Isopentenyl diphosphate -> Farnesyl diphosphate + Diphosphate in the cytosol. Geranyltranstransferase (EC 2.5.1.10), encoded by BMB171_RS20780 and unknown genes.
- Farnesyl diphosphate + Isopentenyl diphosphate -> 2-trans,6-trans,10-trans-geranylgeranyl diphosphate(3-) + Diphosphate in the cytosol. Farnesyltranstransferase (EC 2.5.1.29), encoded by BMB171_RS07650 or BMB171_RS07640.
- Farnesyl diphosphate + Isopentenyl diphosphate -> Diphosphate + trans,trans,cis-Geranylgeranyl diphosphate in the cytosol. Farnesyltranstransferase (Trans, Trans, Cis-Geranylgeranyl Diphosphate-Generating) (EC 2.5.1.-), encoded by BMB171_RS18945.

Genes: BMB171_RS20780, BMB171_RS07650, BMB171_RS07640, BMB171_RS18945